One subsystem of The Consensus Genome-Scale Metabolic Model of Yeast (hongzhonglu/digital_cell_course), a genome-scale metabolic model of Saccharomyces cerevisiae S288C: 75 reactions and 46 genes.

reaction | equation | compartment | EC | gene rule | PMID
3',5'-cyclic-nucleotide phosphodiesterase | 3',5'-cyclic dAMP + H2O -> dAMP + H+ | cytoplasm | 3.1.4.53 | PDE2 | -
deoxyadenylate kinase | ATP + dAMP <-> ADP + dADP | cytoplasm | - | FAP7 | -
guanylate kinase (GMP:dATP) | dATP + GMP <-> dADP + GDP | cytoplasm | 2.7.4.8 | GUK1 | -
nucleoside diphosphate kinase | ATP + dADP -> ADP + dATP | cytoplasm | 2.7.4.6 | YNK1 | -
dATP deamination | dATP + H+ + H2O -> ammonium + dITP | cytoplasm | - | - | -
nucleoside diphosphate kinase | ATP + dIDP <-> ADP + dITP | cytoplasm | 2.7.4.6 | YNK1 | -
Inosine triphosphate pyrophosphatase (ITPase) (Inosine triphosphatase) (EC 3.6.1.9) (Hydroxylaminopurine sensitivity protein 1) (Non-canonical purine NTP pyrophosphatase) (Non-standard purine NTP pyrophosphatase) (Nucleoside-triphosphate diphosphatase) (Nucleoside-triphosphate pyrophosphatase) (NTPase) | dATP + H2O -> dAMP + diphosphate + H+ | cytoplasm | 3.6.1.9 | HAM1 | -
Endopolyphosphatase (EC 3.6.1.10) (Deoxyadenosine triphosphate phosphohydrolase) (dATP phosphohydrolase) (EC 3.6.1.-) (Exopolyphosphatase) (EC 3.6.1.11) (Phosphate metabolism protein 5) | dATP + H2O -> dADP + H+ + phosphate | cytoplasm | 3.6.1.10, 3.6.1.-, 3.6.1.11 | PPN1 | -
dADP deamination | dADP + H+ + H2O -> ammonium + dIDP | cytoplasm | - | - | -
3',5'-cyclic-nucleotide phosphodiesterase | 3',5'-cyclic IMP + H2O -> H+ + IMP | cytoplasm | 3.1.4.53 | PDE2 | -
adenylosuccinate synthase | GTP + IMP + L-aspartate -> adenylo-succinate + GDP + 2 H+ + phosphate | cytoplasm | 6.3.4.4 | ADE12 | -
adenylosuccinate lyase | adenylo-succinate <-> AMP + fumarate | cytoplasm | 4.3.2.2 | ADE13 | -
IMP dehydrogenase | H2O + IMP + NAD -> H+ + NADH + xanthosine-5-phosphate | cytoplasm | 1.1.1.205 | IMD2 or IMD3 or IMD4 | 11003640
GMP synthase | ATP + H2O + L-glutamine + xanthosine-5-phosphate -> AMP + diphosphate + GMP + 2 H+ + L-glutamate | cytoplasm | 6.3.5.2 | GUA1 | -
guanylate kinase | ATP + GMP -> ADP + GDP | cytoplasm | 2.7.4.8 | GUK1 | -
5'-nucleotidase (GMP) | GMP + H2O -> guanosine + phosphate | cytoplasm | - | PHM8 | 23670538
guanosine kinase | ATP + guanosine -> ADP + GMP + H+ | cytoplasm | - | - | -
5'-nucleotidase (XMP) | H2O + xanthosine-5-phosphate -> phosphate + xanthosine | cytoplasm | - | - | -
inosine monophosphate cyclohydrolase | phosphoribosyl-formamido-carboxamide <-> H2O + IMP | cytoplasm | 2.1.2.3, 3.5.4.10 | ADE16 or ADE17 | -
3',5'-cyclic-nucleotide phosphodiesterase | 3',5'-cyclic CMP + H2O -> CMP + H+ | cytoplasm | 3.1.4.53 | PDE2 | -
adenosine monophosphate deaminase | AMP + H+ + H2O -> ammonium + IMP | cytoplasm | 3.5.4.6 | AMD1 | -
adenylate cyclase | ATP -> 3',5'-cyclic AMP + diphosphate | cytoplasm | 4.6.1.1 | CYR1 | -
3',5'-cyclic-nucleotide phosphodiesterase | 3',5'-cyclic AMP + H2O -> AMP + H+ | cytoplasm | 3.1.4.17, 3.1.4.53 | PDE1 or PDE2 | -
adenylate kinase | AMP + ATP -> 2 ADP | cytoplasm | 2.7.4.3 | FAP7 or ADK1 | -
adenylate kinase | AMP + ATP -> 2 ADP | mitochondrion | 2.7.4.10 | ADK2 | -
adenylate kinase (GTP) | AMP + GTP <-> ADP + GDP | mitochondrion | 2.7.4.10 | ADK2 | -
ATP adenylyltransferase | ADP + ATP + H+ -> P(1),P(4)-bis(5'-adenosyl) tetraphosphate + phosphate | cytoplasm | 2.7.7.5, 2.7.7.53 | APA2 | -
Ap4A hydrolase | H2O + P(1),P(4)-bis(5'-adenosyl) tetraphosphate <-> 2 ADP + 2 H+ | cytoplasm | 3.6.1.29 | HNT2 | -
ATP adenylyltransferase | ADP + GTP + H+ -> P1-(5'-adenosyl),P4-(5'-guanosyl) tetraphosphate + phosphate | cytoplasm | 2.7.7.5, 2.7.7.53 | APA1 | -
ATP adenylyltransferase | GDP + GTP + H+ -> P(1),P(4)-bis(5'-guanosyl) tetraphosphate + phosphate | cytoplasm | 2.7.7.5, 2.7.7.53 | APA1 | -
nucleoside diphosphate kinase | ATP + GDP -> ADP + GTP | cytoplasm | 2.7.4.6 | YNK1 | -
nucleoside triphosphatase | GTP + H2O -> GDP + H+ + phosphate | cytoplasm | 3.6.1.5 | FUN12 or DNM1 or YND1 | 10409709
phosphoribosylpyrophosphate amidotransferase | H2O + L-glutamine + PRPP -> 5-phosphoribosylamine + diphosphate + L-glutamate | cytoplasm | 2.4.2.14 | ADE4 | -
phosphoribosylglycinamidine synthetase | 5-phosphoribosylamine + ATP + L-glycine -> 5-phospho-ribosyl-glycineamide + ADP + H+ + phosphate | cytoplasm | 6.3.3.1, 6.3.4.13 | ADE57 | -
glycinamide ribotide transformylase | 10-formyl-THF + 5-phospho-ribosyl-glycineamide -> 5'-phosphoribosyl-N-formylglycineamide + H+ + THF | cytoplasm | 2.1.2.2 | ADE8 | -
5'-phosphoribosylformyl glycinamidine synthetase | 5'-phosphoribosyl-N-formylglycineamide + ATP + H2O + L-glutamine -> 5'-phosphoribosyl-N-formylglycineamidine + ADP + H+ + L-glutamate + phosphate | cytoplasm | 6.3.5.3 | ADE6 | -
phopshoribosylaminoimidazole synthetase | 5'-phosphoribosyl-N-formylglycineamidine + ATP -> 5'-phosphoribosyl-5-aminoimidazole + ADP + H+ + phosphate | cytoplasm | 6.3.3.1, 6.3.4.13 | ADE57 | -
phosphoribosylaminoimidazole-carboxylase | 5'-phosphoribosyl-5-aminoimidazole + CO2 -> H+ + phosphoribosyl-carboxy-aminoimidazole | cytoplasm | 4.1.1.21 | ADE2 | -
phosphoribosyl amino imidazolesuccinocarbozamide synthetase | ATP + L-aspartate + phosphoribosyl-carboxy-aminoimidazole -> 5'-phosphoribosyl-4-(N-succinocarboxamide)-5-aminoimidazole + ADP + 2 H+ + phosphate | cytoplasm | 6.3.2.6 | ADE1 | -
adenylosuccinate lyase (AICAR) | 5'-phosphoribosyl-4-(N-succinocarboxamide)-5-aminoimidazole -> AICAR + fumarate | cytoplasm | 4.3.2.2 | ADE13 | -
phosphoribosylaminoimidazolecarboxamide formyltransferase | 10-formyl-THF + AICAR <-> phosphoribosyl-formamido-carboxamide + THF | cytoplasm | 2.1.2.3, 3.5.4.10 | ADE16 or ADE17 | -
ribonucleoside-triphosphate reductase (ATP) | ATP + H+ + TRX1 -> dATP + H2O + TRX1 disulphide | cytoplasm | - | TRX2 | -
ribonucleoside-triphosphate reductase (GTP) | GTP + H+ + TRX1 -> dGTP + H2O + TRX1 disulphide | cytoplasm | - | TRX2 | -
nucleoside-triphosphatase (dGTP) | dGTP + H2O -> dGDP + H+ + phosphate | cytoplasm | - | - | -
deoxyguanylate kinase (dGMP:ATP) | ATP + dGMP <-> ADP + dGDP | cytoplasm | 2.7.4.8 | GUK1 | -
nucleoside diphosphate kinase | ATP + dGDP -> ADP + dGTP | cytoplasm | 2.7.4.6 | YNK1 | -
2'-Deoxyguanosine 5'-triphosphate diphosphohydrolase | dGTP + H2O -> dGMP + diphosphate + H+ | cytoplasm | 3.6.1.9 | HAM1 | -
nucleoside-diphosphatase (dGDP) | dGDP + H2O -> dGMP + H+ + phosphate | cytoplasm | - | - | -
ribonucleotide reductase | ADP + H+ + TRX1 -> dADP + H2O + TRX1 disulphide | cytoplasm | 1.17.4.1 | RNR1 or RNR4 or RNR3 or RNR2 | -
ribonucleotide reductase | ADP + H+ + TRX1 -> dADP + H2O + TRX1 disulphide | nucleus | 1.17.4.1 | RNR1 or RNR4 or RNR3 or RNR2 | -
ribonucleotide reductase | GDP + H+ + TRX1 -> dGDP + H2O + TRX1 disulphide | cytoplasm | 1.17.4.1 | RNR1 or RNR4 or RNR3 or RNR2 | -
ribonucleotide reductase | GDP + H+ + TRX1 -> dGDP + H2O + TRX1 disulphide | nucleus | 1.17.4.1 | RNR1 or RNR4 or RNR3 or RNR2 | -
xanthine phosphoribosyltransferase | 9H-xanthine + PRPP -> diphosphate + xanthosine-5-phosphate | cytoplasm | 2.4.2.- | XPT1 | -
5'-nucleotidase (AMP) | AMP + H2O -> adenosine + phosphate | cytoplasm | - | - | -
adenosine kinase | adenosine + ATP -> ADP + AMP + H+ | cytoplasm | 2.7.1.20 | ADO1 | -
adenosine phosphorylase | adenosine + phosphate <-> adenine + alpha-D-ribose 1-phosphate(2-) | cytoplasm | 2.4.2.1 | PNP1 | -
adenine phosphoribosyltransferase | adenine + PRPP -> AMP + diphosphate | cytoplasm | 2.4.2.7 | APT2 or APT1 | 9864350
ATP deamination | ATP + H+ + H2O -> ammonium + ITP | cytoplasm | - | - | -
ADP deamination | ADP + H+ + H2O -> ammonium + IDP | cytoplasm | - | - | -
nucleoside diphosphate kinase | ATP + IDP -> ADP + ITP | cytoplasm | 2.7.4.6 | YNK1 | -
insosine kinase | ATP + inosine -> ADP + H+ + IMP | cytoplasm | - | - | -
ADP-ribose 1''-phosphate phosphatase (EC 3.1.3.84) (EC 3.2.2.-) ([Protein ADP-ribosylglutamate] hydrolase) | H2O + ADP-D-ribose 1''-phosphate <-> phosphate + ADP-ribose | cytoplasm | 3.1.3.84, 3.2.2.- | POA1 or PDL32 | -
ADP-ribose pyrophosphatase (EC 3.6.1.13) (ADP-ribose diphosphatase) (ADP-ribose phosphohydrolase) (Adenosine diphosphoribose pyrophosphatase) (ADPR-PPase) | H2O + ADP-ribose <-> AMP + 2 H+ + D-ribofuranose 5-phosphate | cytoplasm | 3.6.1.13 | YSA1 | -
nucleoside-triphosphate diphosphohydrolase | H2O + ribonucleoside 5'-triphosphate -> diphosphate + H+ + ribonucleoside 5'-phosphate | cytoplasm | 3.6.1.9 | HAM1 | -
dTTP diphosphohydrolase | dTTP + H2O -> diphosphate + dTMP + H+ | cytoplasm | 3.6.1.9 | HAM1 | -
Inosine triphosphate pyrophosphatase (ITPase) (Inosine triphosphatase) (EC 3.6.1.9) (Hydroxylaminopurine sensitivity protein 1) (Non-canonical purine NTP pyrophosphatase) (Non-standard purine NTP pyrophosphatase) (Nucleoside-triphosphate diphosphatase) (Nucleoside-triphosphate pyrophosphatase) (NTPase) | H2O + 2'-deoxyribonucleoside 5'-triphosphate <-> diphosphate + H+ + 2'-deoxyribonucleoside 5'-phosphate | cytoplasm | 3.6.1.9 | HAM1 | -
Polyphosphate phosphohydrolase | H2O + polyphosphate <-> H+ + 2 phosphate | cytoplasm | 3.6.1.10, 3.6.1.-, 3.6.1.11 | PPX1 or PPN1 | -
alkaline phosphatase | H2O + guanosine 2'-monophosphate -> guanosine + phosphate | cytoplasm | 3.1.3.- | - | -
Guanosine 3'-phosphate phosphohydrolase | H2O + 3'-GMP -> guanosine + phosphate | cytoplasm | 3.1.3.6 | - | -
adenosine 3'-phosphate phosphohydrolase | H2O + 3'-AMP -> adenosine + phosphate | cytoplasm | 3.1.3.6 | - | -
Triphosphate phosphohydrolase | H2O + triphosphate -> diphosphate + phosphate | cytoplasm | 3.6.1.25 | PPX1 or PPN1 | -
alkaline phosphatase | adenosine 2'-phosphate + H2O -> adenosine + phosphate | cytoplasm | 3.1.3.- | - | -
guanylate cyclase | GTP -> 3',5'-cyclic GMP + diphosphate | cytoplasm | 4.6.1.2 | CYR1 | -
3',5'-cyclic-nucleotide phosphodiesterase | 3',5'-cyclic GMP + H2O -> GMP + H+ | cytoplasm | 3.1.4.53 | PDE2 | -
bis(5'-adenosyl)-triphosphatase | H2O + P(1),P(3)-bis(5'-adenosyl) triphosphate -> ADP + AMP + 2 H+ | cytoplasm | 3.6.1.29 | HNT2 | -

Subsystem: Purine metabolism